One subsystem of iEco1301_UTI89 (cslavenc/allofbiologyateth), a genome-scale metabolic model of an organism or community that the file does not name: 225 reactions and 21 genes (part 1 of 2).

1. aldose reductase (acetol)
   Acetol + H+ + NADH → (R)-Propane-1,2-diol + NAD+  (cytosol)
   Genes: UTI89_C4581

2. Glycerophosphodiester phosphodiesterase (Glycerophosphocholine), EC 3.1.4.46
   sn-Glycero-3-phosphocholine + H2O → Choline + H+ + Glycerol 3-phosphate  (cytosol)
   Genes: UTI89_C3991

3. glycerol-3-phosphate acyltransferase (C12:0), EC 2.3.1.15
   Dodecanoyl-ACP (n-C12:0ACP) + Glycerol 3-phosphate → 1-dodecanoyl-sn-glycerol 3-phosphate + acyl carrier protein  (cytosol)
   Genes: UTI89_C4651

4. 1-tetradecanoyl-sn-glycerol 3-phosphate O-acyltransferase (n-C12:0), EC 2.3.1.51
   1-dodecanoyl-sn-glycerol 3-phosphate + Dodecanoyl-ACP (n-C12:0ACP) → acyl carrier protein + 1,2-didodecanoyl-sn-glycerol 3-phosphate  (cytosol)
   Genes: UTI89_C3478

5. CDP-diacylglycerol synthetase (n-C12:0), EC 2.7.7.41
   1,2-didodecanoyl-sn-glycerol 3-phosphate + H+ + CTP → CDP-1,2-didodecanoylglycerol + Diphosphate  (cytosol)
   Genes: UTI89_C0190

6. CDP-Diacylglycerol pyrophostatase (n-C12:0), EC 3.6.1.26
   CDP-1,2-didodecanoylglycerol + H2O → CMP + 2 H+ + 1,2-didodecanoyl-sn-glycerol 3-phosphate  (cytosol)
   Genes: UTI89_C4543

7. Phosphatidate phosphatase (n-C12:0), EC 3.1.3.4
   1,2-didodecanoyl-sn-glycerol 3-phosphate + H2O → 1,2-Diacyl-sn-glycerol (didodecanoyl, n-C12:0) + Phosphate  (cytosol)
   Genes: UTI89_C1563

8. diacylglycerol kinase (n-C12:0), EC 2.7.1.107
   1,2-Diacyl-sn-glycerol (didodecanoyl, n-C12:0) + ATP → H+ + ADP + 1,2-didodecanoyl-sn-glycerol 3-phosphate  (cytosol)
   Genes: UTI89_C4652

9. Phosphatidylglycerol synthase (n-C12:0), EC 2.7.8.5
   CDP-1,2-didodecanoylglycerol + Glycerol 3-phosphate → CMP + Phosphatidylglycerophosphate (didodecanoyl, n-C12:0) + H+  (cytosol)
   Genes: UTI89_C2133

10. phosphatidylglycerol phosphate phosphatase (n-C14:0), EC 3.1.3.27
   Phosphatidylglycerophosphate (didodecanoyl, n-C12:0) + H2O → Phosphatidylglycerol (didodecanoyl, n-C12:0) + Phosphate  (cytosol)
   Genes: (UTI89_C1563) or (UTI89_C0443)

11. Lysophospholipase L2 (acyltransferase, 2-acyl-glycerophosphoethanolamine, n-C12:0)
   Phosphatidylglycerol (didodecanoyl, n-C12:0) + 2-Acyl-sn-glycero-3-phosphoethanolamine (n-C12:0) → sn-Glycero-3-phosphoethanolamine + acyl phosphatidylglycerol (n-C12:0)  (cytosol)
   Genes: UTI89_C4428

12. Glycerophosphodiester phosphodiesterase (Glycerophosphoethanolamine), EC 3.1.4.46
   sn-Glycero-3-phosphoethanolamine + H2O → Ethanolamine + H+ + Glycerol 3-phosphate  (cytosol)
   Genes: UTI89_C3991

13. glycerol-3-phosphate acyltransferase (C14:0), EC 2.3.1.15
   Glycerol 3-phosphate + Myristoyl-ACP (n-C14:0ACP) → acyl carrier protein + 1-tetradecanoyl-sn-glycerol 3-phosphate  (cytosol)
   Genes: UTI89_C4651

14. 1-tetradecanoyl-sn-glycerol 3-phosphate O-acyltransferase (n-C14:0), EC 2.3.1.51
   Myristoyl-ACP (n-C14:0ACP) + 1-tetradecanoyl-sn-glycerol 3-phosphate → acyl carrier protein + 1,2-ditetradecanoyl-sn-glycerol 3-phosphate  (cytosol)
   Genes: UTI89_C3478

15. CDP-diacylglycerol synthetase (n-C14:0), EC 2.7.7.41
   1,2-ditetradecanoyl-sn-glycerol 3-phosphate + H+ + CTP → Diphosphate + CDP-1,2-ditetradecanoylglycerol  (cytosol)
   Genes: UTI89_C0190

16. CDP-Diacylglycerol pyrophostatase (n-C14:0), EC 3.6.1.26
   CDP-1,2-ditetradecanoylglycerol + H2O → CMP + 2 H+ + 1,2-ditetradecanoyl-sn-glycerol 3-phosphate  (cytosol)
   Genes: UTI89_C4543

17. Phosphatidate phosphatase (n-C14:0), EC 3.1.3.4
   H2O + 1,2-ditetradecanoyl-sn-glycerol 3-phosphate → Phosphate + 1,2-Diacyl-sn-glycerol (ditetradecanoyl, n-C14:0)  (cytosol)
   Genes: UTI89_C1563

18. diacylglycerol kinase (n-C14:0), EC 2.7.1.107
   ATP + 1,2-Diacyl-sn-glycerol (ditetradecanoyl, n-C14:0) → 1,2-ditetradecanoyl-sn-glycerol 3-phosphate + H+ + ADP  (cytosol)
   Genes: UTI89_C4652

19. Phosphatidylglycerol synthase (n-C14:0), EC 2.7.8.5
   Glycerol 3-phosphate + CDP-1,2-ditetradecanoylglycerol → CMP + H+ + Phosphatidylglycerophosphate (ditetradecanoyl, n-C14:0)  (cytosol)
   Genes: UTI89_C2133

20. phosphatidylglycerol phosphate phosphatase (n-C14:0), EC 3.1.3.27
   H2O + Phosphatidylglycerophosphate (ditetradecanoyl, n-C14:0) → Phosphate + Phosphatidylglycerol (ditetradecanoyl, n-C14:0)  (cytosol)
   Genes: (UTI89_C0443) or (UTI89_C1563)

21. Lysophospholipase L2 (acyltransferase, 2-acyl-glycerophosphoethanolamine, n-C14:0)
   2-Acyl-sn-glycero-3-phosphoethanolamine (n-C14:0) + Phosphatidylglycerol (ditetradecanoyl, n-C14:0) → sn-Glycero-3-phosphoethanolamine + acyl phosphatidylglycerol (n-C14:0)  (cytosol)
   Genes: UTI89_C4428

22. Lysophospholipase L2 (acyltransferase, 2-acyl-glycerophosphoglycerol, n-C14:0)
   2-Acyl-sn-glycero-3-phosphoglycerol (n-C14:0) + Phosphatidylglycerol (ditetradecanoyl, n-C14:0) → Glycerophosphoglycerol + acyl phosphatidylglycerol (n-C14:0)  (cytosol)
   Genes: UTI89_C4428

23. Glycerophosphodiester phosphodiesterase (Glycerophosphoglycerol), EC 3.1.4.46
   Glycerophosphoglycerol + H2O → H+ + Glycerol 3-phosphate + Glycerol  (cytosol)
   Genes: UTI89_C3991

24. glycerol-3-phosphate acyltransferase (C14:1), EC 2.3.1.15
   Glycerol 3-phosphate + cis-tetradec-7-enoyl-[acyl-carrier protein] (n-C14:1) → acyl carrier protein + 1-tetradec-7-enoyl-sn-glycerol 3-phosphate  (cytosol)
   Genes: UTI89_C4651

25. 1-tetradec-7-enoyl-sn-glycerol 3-phosphate O-acyltransferase (n-C14:1), EC 2.3.1.51
   cis-tetradec-7-enoyl-[acyl-carrier protein] (n-C14:1) + 1-tetradec-7-enoyl-sn-glycerol 3-phosphate → acyl carrier protein + 1,2-ditetradec-7-enoyl-sn-glycerol 3-phosphate  (cytosol)
   Genes: UTI89_C3478

26. CDP-diacylglycerol synthetase (n-C14:1), EC 2.7.7.41
   H+ + CTP + 1,2-ditetradec-7-enoyl-sn-glycerol 3-phosphate → CDP-1,2-ditetradec-7-enoylglycerol + Diphosphate  (cytosol)
   Genes: UTI89_C0190

27. CDP-Diacylglycerol pyrophostatase (n-C14:1), EC 3.6.1.26
   CDP-1,2-ditetradec-7-enoylglycerol + H2O → 2 H+ + CMP + 1,2-ditetradec-7-enoyl-sn-glycerol 3-phosphate  (cytosol)
   Genes: UTI89_C4543

28. Phosphatidate phosphatase (n-C14:1), EC 3.1.3.4
   H2O + 1,2-ditetradec-7-enoyl-sn-glycerol 3-phosphate → Phosphate + 1,2-Diacyl-sn-glycerol (ditetradec-7-enoyl, n-C14:1)  (cytosol)
   Genes: UTI89_C1563

29. diacylglycerol kinase (n-C14:1), EC 2.7.1.107
   ATP + 1,2-Diacyl-sn-glycerol (ditetradec-7-enoyl, n-C14:1) → H+ + ADP + 1,2-ditetradec-7-enoyl-sn-glycerol 3-phosphate  (cytosol)
   Genes: UTI89_C4652

30. Phosphatidylglycerol synthase (n-C14:1), EC 2.7.8.5
   Glycerol 3-phosphate + CDP-1,2-ditetradec-7-enoylglycerol → H+ + Phosphatidylglycerophosphate (ditetradec-7-enoyl, n-C14:1) + CMP  (cytosol)
   Genes: UTI89_C2133

31. phosphatidylglycerol phosphate phosphatase (n-C14:1), EC 3.1.3.27
   H2O + Phosphatidylglycerophosphate (ditetradec-7-enoyl, n-C14:1) → Phosphate + Phosphatidylglycerol (ditetradec-7-enoyl, n-C14:1)  (cytosol)
   Genes: (UTI89_C1563) or (UTI89_C0443)

32. Lysophospholipase L2 (acyltransferase, 2-acyl-glycerophosphoethanolamine, n-C14:1)
   2-Acyl-sn-glycero-3-phosphoethanolamine (n-C14:1) + Phosphatidylglycerol (ditetradec-7-enoyl, n-C14:1) → sn-Glycero-3-phosphoethanolamine + acyl phosphatidylglycerol (n-C14:1)  (cytosol)
   Genes: UTI89_C4428

33. Lysophospholipase L2 (acyltransferase, 2-acyl-glycerophosphoglycerol, n-C14:1)
   2-Acyl-sn-glycero-3-phosphoglycerol (n-C14:1) + Phosphatidylglycerol (ditetradec-7-enoyl, n-C14:1) → acyl phosphatidylglycerol (n-C14:1) + Glycerophosphoglycerol  (cytosol)
   Genes: UTI89_C4428

34. Phosphatidylserine syntase (n-C14:1), EC 2.7.8.8
   CDP-1,2-ditetradec-7-enoylglycerol + L-Serine → H+ + CMP + phosphatidylserine (ditetradec-7-enoyl, n-C14:1)  (cytosol)
   Genes: UTI89_C2954

35. Phosphatidylserine decarboxylase (n-C14:1), EC 4.1.1.65
   phosphatidylserine (ditetradec-7-enoyl, n-C14:1) + H+ → CO2 + phosphatidylethanolamine (ditetradec-7-enoyl, n-C14:1)  (cytosol)
   Genes: UTI89_C4800

36. glycerol-3-phosphate acyltransferase (C16:0), EC 2.3.1.15
   Palmitoyl-ACP (n-C16:0ACP) + Glycerol 3-phosphate → 1-hexadecanoyl-sn-glycerol 3-phosphate + acyl carrier protein  (cytosol)
   Genes: UTI89_C4651

37. 1-hexadecanoyl-sn-glycerol 3-phosphate O-acyltransferase (n-C16:0), EC 2.3.1.51
   1-hexadecanoyl-sn-glycerol 3-phosphate + Palmitoyl-ACP (n-C16:0ACP) → acyl carrier protein + 1,2-dihexadecanoyl-sn-glycerol 3-phosphate  (cytosol)
   Genes: UTI89_C3478

38. CDP-diacylglycerol synthetase (n-C16:0), EC 2.7.7.41
   H+ + CTP + 1,2-dihexadecanoyl-sn-glycerol 3-phosphate → CDP-1,2-dihexadecanoylglycerol + Diphosphate  (cytosol)
   Genes: UTI89_C0190

39. CDP-Diacylglycerol pyrophostatase (n-C16:0), EC 3.6.1.26
   CDP-1,2-dihexadecanoylglycerol + H2O → CMP + 2 H+ + 1,2-dihexadecanoyl-sn-glycerol 3-phosphate  (cytosol)
   Genes: UTI89_C4543

40. Phosphatidate phosphatase (n-C16:0), EC 3.1.3.4
   H2O + 1,2-dihexadecanoyl-sn-glycerol 3-phosphate → Phosphate + 1,2-Diacyl-sn-glycerol (dihexadecanoyl, n-C16:0)  (cytosol)
   Genes: UTI89_C1563

41. diacylglycerol kinase (n-C16:0), EC 2.7.1.107
   ATP + 1,2-Diacyl-sn-glycerol (dihexadecanoyl, n-C16:0) → H+ + ADP + 1,2-dihexadecanoyl-sn-glycerol 3-phosphate  (cytosol)
   Genes: UTI89_C4652

42. Phosphatidylglycerol synthase (n-C16:0), EC 2.7.8.5
   Glycerol 3-phosphate + CDP-1,2-dihexadecanoylglycerol → CMP + Phosphatidylglycerophosphate (dihexadecanoyl, n-C16:0) + H+  (cytosol)
   Genes: UTI89_C2133

43. phosphatidylglycerol phosphate phosphatase (n-C16:0), EC 3.1.3.27
   Phosphatidylglycerophosphate (dihexadecanoyl, n-C16:0) + H2O → Phosphate + Phosphatidylglycerol (dihexadecanoyl, n-C16:0)  (cytosol)
   Genes: (UTI89_C0443) or (UTI89_C1563)

44. Lysophospholipase L2 (acyltransferase, 2-acyl-glycerophosphoethanolamine, n-C16:0)
   2-Acyl-sn-glycero-3-phosphoethanolamine (n-C16:0) + Phosphatidylglycerol (dihexadecanoyl, n-C16:0) → acyl phosphatidylglycerol (n-C16:0) + sn-Glycero-3-phosphoethanolamine  (cytosol)
   Genes: UTI89_C4428

45. Lysophospholipase L2 (acyltransferase, 2-acyl-glycerophosphoglycerol, n-C16:0)
   2-Acyl-sn-glycero-3-phosphoglycerol (n-C16:0) + Phosphatidylglycerol (dihexadecanoyl, n-C16:0) → Glycerophosphoglycerol + acyl phosphatidylglycerol (n-C16:0)  (cytosol)
   Genes: UTI89_C4428

46. Phosphatidylserine syntase (n-C16:0), EC 2.7.8.8
   CDP-1,2-dihexadecanoylglycerol + L-Serine → H+ + phosphatidylserine (dihexadecanoyl, n-C16:0) + CMP  (cytosol)
   Genes: UTI89_C2954

47. Phosphatidylserine decarboxylase (n-C16:0), EC 4.1.1.65
   H+ + phosphatidylserine (dihexadecanoyl, n-C16:0) → CO2 + phosphatidylethanolamine (dihexadecanoyl, n-C16:0)  (cytosol)
   Genes: UTI89_C4800

48. glycerol-3-phosphate acyltransferase (C16:1), EC 2.3.1.15
   Glycerol 3-phosphate + cis-hexadec-9-enoyl-[acyl-carrier protein] (n-C16:1) → 1-hexadec-9-enoyl-sn-glycerol 3-phosphate + acyl carrier protein  (cytosol)
   Genes: UTI89_C4651

49. 1-hexadec-7-enoyl-sn-glycerol 3-phosphate O-acyltransferase (n-C16:1), EC 2.3.1.51
   1-hexadec-9-enoyl-sn-glycerol 3-phosphate + cis-hexadec-9-enoyl-[acyl-carrier protein] (n-C16:1) → acyl carrier protein + 1,2-dihexadec-9-enoyl-sn-glycerol 3-phosphate  (cytosol)
   Genes: UTI89_C3478

50. CDP-diacylglycerol synthetase (n-C16:1), EC 2.7.7.41
   H+ + CTP + 1,2-dihexadec-9-enoyl-sn-glycerol 3-phosphate → CDP-1,2-dihexadec-9-enoylglycerol + Diphosphate  (cytosol)
   Genes: UTI89_C0190

51. CDP-Diacylglycerol pyrophostatase (n-C16:1), EC 3.6.1.26
   CDP-1,2-dihexadec-9-enoylglycerol + H2O → CMP + 2 H+ + 1,2-dihexadec-9-enoyl-sn-glycerol 3-phosphate  (cytosol)
   Genes: UTI89_C4543

52. Phosphatidate phosphatase (n-C16:1), EC 3.1.3.4
   H2O + 1,2-dihexadec-9-enoyl-sn-glycerol 3-phosphate → Phosphate + 1,2-Diacyl-sn-glycerol (dihexadec-9-enoyl, n-C16:1)  (cytosol)
   Genes: UTI89_C1563

53. diacylglycerol kinase (n-C16:1), EC 2.7.1.107
   ATP + 1,2-Diacyl-sn-glycerol (dihexadec-9-enoyl, n-C16:1) → H+ + ADP + 1,2-dihexadec-9-enoyl-sn-glycerol 3-phosphate  (cytosol)
   Genes: UTI89_C4652

54. Phosphatidylglycerol synthase (n-C16:1), EC 2.7.8.5
   CDP-1,2-dihexadec-9-enoylglycerol + Glycerol 3-phosphate → CMP + H+ + Phosphatidylglycerophosphate (dihexadec-9-enoyl, n-C16:1)  (cytosol)
   Genes: UTI89_C2133

55. phosphatidylglycerol phosphate phosphatase (n-C16:1), EC 3.1.3.27
   H2O + Phosphatidylglycerophosphate (dihexadec-9-enoyl, n-C16:1) → Phosphate + Phosphatidylglycerol (dihexadec-9-enoyl, n-C16:1)  (cytosol)
   Genes: (UTI89_C0443) or (UTI89_C1563)

56. cyclopropane fatty acid synthase (Phosphatidylglycerol, n-C16:0), EC 2.1.1.79
   2 S-Adenosyl-L-methionine + Phosphatidylglycerol (dihexadec-9-enoyl, n-C16:1) → 2 S-Adenosyl-L-homocysteine + 2 H+ + cyclopropane phosphatidylglycerol (dihexadec-9,10-cyclo-anoyl, n-C16:0 cyclo)  (cytosol)
   Genes: UTI89_C1870

57. Lysophospholipase L2 (acyltransferase, 2-acyl-glycerophosphoethanolamine, n-C16:1)
   2-Acyl-sn-glycero-3-phosphoethanolamine (n-C16:1) + Phosphatidylglycerol (dihexadec-9-enoyl, n-C16:1) → sn-Glycero-3-phosphoethanolamine + acyl phosphatidylglycerol (n-C16:1)  (cytosol)
   Genes: UTI89_C4428

58. Lysophospholipase L2 (acyltransferase, 2-acyl-glycerophosphoglycerol, n-C16:1)
   Phosphatidylglycerol (dihexadec-9-enoyl, n-C16:1) + 2-Acyl-sn-glycero-3-phosphoglycerol (n-C16:1) → Glycerophosphoglycerol + acyl phosphatidylglycerol (n-C16:1)  (cytosol)
   Genes: UTI89_C4428

59. Phosphatidylserine syntase (n-C16:1), EC 2.7.8.8
   CDP-1,2-dihexadec-9-enoylglycerol + L-Serine → CMP + H+ + phosphatidylserine (dihexadec-9-enoyl, n-C16:1)  (cytosol)
   Genes: UTI89_C2954

60. Phosphatidylserine decarboxylase (n-C16:1), EC 4.1.1.65
   H+ + phosphatidylserine (dihexadec-9-enoyl, n-C16:1) → CO2 + phosphatidylethanolamine (dihexadec-9enoyl, n-C16:1)  (cytosol)
   Genes: UTI89_C4800

61. cyclopropane fatty acid synthase (Phosphatidylethanolamine, n-C16:0), EC 2.1.1.79
   2 S-Adenosyl-L-methionine + phosphatidylethanolamine (dihexadec-9enoyl, n-C16:1) → 2 S-Adenosyl-L-homocysteine + 2 H+ + cyclopropane phosphatidylethanolamine (dihexadec-9,10-cyclo-anoyl, n-C16:0 cyclo)  (cytosol)
   Genes: UTI89_C1870

62. glycerol-3-phosphate acyltransferase (C18:0), EC 2.3.1.15
   Octadecanoyl-ACP (n-C18:0ACP) + Glycerol 3-phosphate → acyl carrier protein + 1-octadecanoyl-sn-glycerol 3-phosphate  (cytosol)
   Genes: UTI89_C4651

63. 1-octadecanoyl-sn-glycerol 3-phosphate O-acyltransferase (n-C18:0), EC 2.3.1.51
   Octadecanoyl-ACP (n-C18:0ACP) + 1-octadecanoyl-sn-glycerol 3-phosphate → 1,2-dioctadecanoyl-sn-glycerol 3-phosphate + acyl carrier protein  (cytosol)
   Genes: UTI89_C3478

64. CDP-diacylglycerol synthetase (n-C18:0), EC 2.7.7.41
   1,2-dioctadecanoyl-sn-glycerol 3-phosphate + H+ + CTP → Diphosphate + CDP-1,2-dioctadecanoylglycerol  (cytosol)
   Genes: UTI89_C0190

65. CDP-Diacylglycerol pyrophostatase (n-C18:0), EC 3.6.1.26
   H2O + CDP-1,2-dioctadecanoylglycerol → 1,2-dioctadecanoyl-sn-glycerol 3-phosphate + CMP + 2 H+  (cytosol)
   Genes: UTI89_C4543

66. Phosphatidate phosphatase (n-C18:0), EC 3.1.3.4
   1,2-dioctadecanoyl-sn-glycerol 3-phosphate + H2O → Phosphate + 1,2-Diacyl-sn-glycerol (dioctadecanoyl, n-C18:0)  (cytosol)
   Genes: UTI89_C1563

67. diacylglycerol kinase (n-C18:0), EC 2.7.1.107
   ATP + 1,2-Diacyl-sn-glycerol (dioctadecanoyl, n-C18:0) → 1,2-dioctadecanoyl-sn-glycerol 3-phosphate + H+ + ADP  (cytosol)
   Genes: UTI89_C4652

68. Phosphatidylglycerol synthase (n-C18:0), EC 2.7.8.5
   Glycerol 3-phosphate + CDP-1,2-dioctadecanoylglycerol → CMP + H+ + Phosphatidylglycerophosphate (dioctadecanoyl, n-C18:0)  (cytosol)
   Genes: UTI89_C2133

69. phosphatidylglycerol phosphate phosphatase (n-C18:0), EC 3.1.3.27
   Phosphatidylglycerophosphate (dioctadecanoyl, n-C18:0) + H2O → Phosphate + Phosphatidylglycerol (dioctadecanoyl, n-C18:0)  (cytosol)
   Genes: (UTI89_C1563) or (UTI89_C0443)

70. Lysophospholipase L2 (acyltransferase, 2-acyl-glycerophosphoethanolamine, n-C18:0)
   2-Acyl-sn-glycero-3-phosphoethanolamine (n-C18:0) + Phosphatidylglycerol (dioctadecanoyl, n-C18:0) → sn-Glycero-3-phosphoethanolamine + acyl phosphatidylglycerol (n-C18:0)  (cytosol)
   Genes: UTI89_C4428

71. Lysophospholipase L2 (acyltransferase, 2-acyl-glycerophosphoglycerol, n-C18:0)
   Phosphatidylglycerol (dioctadecanoyl, n-C18:0) + 2-Acyl-sn-glycero-3-phosphoglycerol (n-C18:0) → acyl phosphatidylglycerol (n-C18:0) + Glycerophosphoglycerol  (cytosol)
   Genes: UTI89_C4428

72. Phosphatidylserine syntase (n-C18:0), EC 2.7.8.8
   L-Serine + CDP-1,2-dioctadecanoylglycerol → CMP + H+ + phosphatidylserine (dioctadecanoyl, n-C18:0)  (cytosol)
   Genes: UTI89_C2954

73. Phosphatidylserine decarboxylase (n-C18:0), EC 4.1.1.65
   phosphatidylserine (dioctadecanoyl, n-C18:0) + H+ → CO2 + phosphatidylethanolamine (dioctadecanoyl, n-C18:0)  (cytosol)
   Genes: UTI89_C4800

74. glycerol-3-phosphate acyltransferase (C18:1), EC 2.3.1.15
   Glycerol 3-phosphate + cis-octadec-11-enoyl-(acyl-carrier protein) (n-C18:1) → 1-octadec-11-enoyl-sn-glycerol 3-phosphate + acyl carrier protein  (cytosol)
   Genes: UTI89_C4651

75. 1-octadec-7-enoyl-sn-glycerol 3-phosphate O-acyltransferase (n-C18:1), EC 2.3.1.51
   cis-octadec-11-enoyl-(acyl-carrier protein) (n-C18:1) + 1-octadec-11-enoyl-sn-glycerol 3-phosphate → acyl carrier protein + 1,2-dioctadec-11-enoyl-sn-glycerol 3-phosphate  (cytosol)
   Genes: UTI89_C3478

76. CDP-diacylglycerol synthetase (n-C18:1), EC 2.7.7.41
   1,2-dioctadec-11-enoyl-sn-glycerol 3-phosphate + H+ + CTP → Diphosphate + CDP-1,2-dioctadec-11-enoylglycerol  (cytosol)
   Genes: UTI89_C0190

77. CDP-Diacylglycerol pyrophostatase (n-C18:1), EC 3.6.1.26
   H2O + CDP-1,2-dioctadec-11-enoylglycerol → CMP + 2 H+ + 1,2-dioctadec-11-enoyl-sn-glycerol 3-phosphate  (cytosol)
   Genes: UTI89_C4543

78. Phosphatidate phosphatase (n-C18:1), EC 3.1.3.4
   H2O + 1,2-dioctadec-11-enoyl-sn-glycerol 3-phosphate → Phosphate + 1,2-Diacyl-sn-glycerol (dioctadec-11-enoyl, n-C18:1)  (cytosol)
   Genes: UTI89_C1563

79. diacylglycerol kinase (n-C18:1), EC 2.7.1.107
   ATP + 1,2-Diacyl-sn-glycerol (dioctadec-11-enoyl, n-C18:1) → H+ + ADP + 1,2-dioctadec-11-enoyl-sn-glycerol 3-phosphate  (cytosol)
   Genes: UTI89_C4652

80. Phosphatidylglycerol synthase (n-C18:1), EC 2.7.8.5
   Glycerol 3-phosphate + CDP-1,2-dioctadec-11-enoylglycerol → CMP + H+ + Phosphatidylglycerophosphate (dioctadec-11-enoyl, n-C18:1)  (cytosol)
   Genes: UTI89_C2133

81. phosphatidylglycerol phosphate phosphatase (n-C18:1), EC 3.1.3.27
   H2O + Phosphatidylglycerophosphate (dioctadec-11-enoyl, n-C18:1) → Phosphate + Phosphatidylglycerol (dioctadec-11-enoyl, n-C18:1)  (cytosol)
   Genes: (UTI89_C0443) or (UTI89_C1563)

82. cyclopropane fatty acid synthase (Phosphatidylglycerol, n-C18:0), EC 2.1.1.79
   2 S-Adenosyl-L-methionine + Phosphatidylglycerol (dioctadec-11-enoyl, n-C18:1) → 2 S-Adenosyl-L-homocysteine + 2 H+ + cyclopropane phosphatidylglycerol (dioctadec-11,12-cyclo-anoyl, n-C18:0 cyclo)  (cytosol)
   Genes: UTI89_C1870

83. Lysophospholipase L2 (acyltransferase, 2-acyl-glycerophosphoethanolamine, n-C18:1)
   2-Acyl-sn-glycero-3-phosphoethanolamine (n-C18:1) + Phosphatidylglycerol (dioctadec-11-enoyl, n-C18:1) → sn-Glycero-3-phosphoethanolamine + acyl phosphatidylglycerol (n-C18:1)  (cytosol)
   Genes: UTI89_C4428

84. Lysophospholipase L2 (acyltransferase, 2-acyl-glycerophosphoglycerol, n-C18:1)
   2-Acyl-sn-glycero-3-phosphoglycerol (n-C18:1) + Phosphatidylglycerol (dioctadec-11-enoyl, n-C18:1) → Glycerophosphoglycerol + acyl phosphatidylglycerol (n-C18:1)  (cytosol)
   Genes: UTI89_C4428

85. Phosphatidylserine syntase (n-C18:1), EC 2.7.8.8
   L-Serine + CDP-1,2-dioctadec-11-enoylglycerol → CMP + H+ + phosphatidylserine (dioctadec-11-enoyl, n-C18:1)  (cytosol)
   Genes: UTI89_C2954

86. Phosphatidylserine decarboxylase (n-C18:1), EC 4.1.1.65
   H+ + phosphatidylserine (dioctadec-11-enoyl, n-C18:1) → CO2 + phosphatidylethanolamine (dioctadec-11-enoyl, n-C18:1)  (cytosol)
   Genes: UTI89_C4800

87. cyclopropane fatty acid synthase (Phosphatidylethanolamine, n-C18:0), EC 2.1.1.79
   2 S-Adenosyl-L-methionine + phosphatidylethanolamine (dioctadec-11-enoyl, n-C18:1) → 2 S-Adenosyl-L-homocysteine + 2 H+ + cyclopropane phosphatidylethanolamine (dioctadec-11,12-cyclo-anoyl, n-C18:0 cyclo)  (cytosol)
   Genes: UTI89_C1870

88. Phosphatidylserine syntase (n-C14:0), EC 2.7.8.8
   L-Serine + CDP-1,2-ditetradecanoylglycerol → CMP + H+ + phosphatidylserine (ditetradecanoyl, n-C14:0)  (cytosol)
   Genes: UTI89_C2954

89. Phosphatidylserine decarboxylase (n-C14:0), EC 4.1.1.65
   H+ + phosphatidylserine (ditetradecanoyl, n-C14:0) → CO2 + phosphatidylethanolamine (ditetradecanoyl, n-C14:0)  (cytosol)
   Genes: UTI89_C4800

90. Lysophospholipase L2 (acyltransferase, 2-acyl-glycerophosphoglycerol, n-C12:0)
   Phosphatidylglycerol (didodecanoyl, n-C12:0) + 2-Acyl-sn-glycero-3-phosphoglycerol (n-C12:0) → Glycerophosphoglycerol + acyl phosphatidylglycerol (n-C12:0)  (cytosol)
   Genes: UTI89_C4428

91. Phosphatidylserine syntase (n-C12:0), EC 2.7.8.8
   CDP-1,2-didodecanoylglycerol + L-Serine → CMP + H+ + phosphatidylserine (didodecanoyl, n-C12:0)  (cytosol)
   Genes: UTI89_C2954

92. Phosphatidylserine decarboxylase (n-C12:0), EC 4.1.1.65
   H+ + phosphatidylserine (didodecanoyl, n-C12:0) → CO2 + phosphatidylethanolamine (didodecanoyl, n-C12:0)  (cytosol)
   Genes: UTI89_C4800

93. Glycerophosphodiester phosphodiesterase (Glycerophosphocholine), EC 3.1.4.46
   sn-Glycero-3-phosphocholine + H2O → Glycerol 3-phosphate + H+ + Choline  (periplasm)
   Genes: UTI89_C2550

94. Glycerophosphodiester phosphodiesterase (Glycerophosphoserine), EC 3.1.4.46
   Glycerophosphoserine + H2O → H+ + Glycerol 3-phosphate + L-Serine  (cytosol)
   Genes: UTI89_C3991

95. Glycerophosphodiester phosphodiesterase (Glycerophosphoserine), EC 3.1.4.46
   Glycerophosphoserine + H2O → Glycerol 3-phosphate + H+ + L-Serine  (periplasm)
   Genes: UTI89_C2550

96. Glycerophosphodiester phosphodiesterase (Glycerophosphoinositol), EC 3.1.4.46
   sn-Glycero-3-phospho-1-inositol + H2O → H+ + Glycerol 3-phosphate + myo-Inositol  (cytosol)
   Genes: UTI89_C3991

97. Glycerophosphodiester phosphodiesterase (Glycerophosphoinositol), EC 3.1.4.46
   sn-Glycero-3-phospho-1-inositol + H2O → H+ + Glycerol 3-phosphate + myo-Inositol  (periplasm)
   Genes: UTI89_C2550

98. Lysophospholipase L2 (2-acylglycerophosphotidate, n-C12:0), EC 3.1.1.5
   2-dodecanoyl-sn-glycerol 3-phosphate + H2O → 2 H+ + Glycerol 3-phosphate + Dodecanoate (n-C12:0)  (cytosol)
   Genes: UTI89_C4428

99. 2-acyl-glycerophospho-ethanolamine acyltransferase (n-C12:0), EC 2.3.1.40
   2-Acyl-sn-glycero-3-phosphoethanolamine (n-C12:0) + ATP + Dodecanoate (n-C12:0) → AMP + phosphatidylethanolamine (didodecanoyl, n-C12:0) + Diphosphate  (cytosol)
   Genes: UTI89_C3272

100. 2-acyl-glycerophospho-glycerol acyltransferase (n-C12:0), EC 2.3.1.40
   2-Acyl-sn-glycero-3-phosphoglycerol (n-C12:0) + ATP + Dodecanoate (n-C12:0) → AMP + Phosphatidylglycerol (didodecanoyl, n-C12:0) + Diphosphate  (cytosol)
   Genes: UTI89_C3272

101. Lysophospholipase L2 (2-acylglycerophosphotidate, n-C14:0), EC 3.1.1.5
   2-tetradecanoyl-sn-glycerol 3-phosphate + H2O → tetradecanoate (n-C14:0) + 2 H+ + Glycerol 3-phosphate  (cytosol)
   Genes: UTI89_C4428

102. 2-acyl-glycerophospho-ethanolamine acyltransferase (n-C14:0), EC 2.3.1.40
   2-Acyl-sn-glycero-3-phosphoethanolamine (n-C14:0) + tetradecanoate (n-C14:0) + ATP → AMP + phosphatidylethanolamine (ditetradecanoyl, n-C14:0) + Diphosphate  (cytosol)
   Genes: UTI89_C3272

103. 2-acyl-glycerophospho-glycerol acyltransferase (n-C14:0), EC 2.3.1.40
   2-Acyl-sn-glycero-3-phosphoglycerol (n-C14:0) + tetradecanoate (n-C14:0) + ATP → AMP + Diphosphate + Phosphatidylglycerol (ditetradecanoyl, n-C14:0)  (cytosol)
   Genes: UTI89_C3272

104. Lysophospholipase L2 (2-acylglycerophosphotidate, n-C14:1), EC 3.1.1.5
   2-tetradec-7-enoyl-sn-glycerol 3-phosphate + H2O → tetradecenoate (n-C14:1) + 2 H+ + Glycerol 3-phosphate  (cytosol)
   Genes: UTI89_C4428

105. 2-acyl-glycerophospho-ethanolamine acyltransferase (n-C14:1), EC 2.3.1.40
   tetradecenoate (n-C14:1) + ATP + 2-Acyl-sn-glycero-3-phosphoethanolamine (n-C14:1) → AMP + phosphatidylethanolamine (ditetradec-7-enoyl, n-C14:1) + Diphosphate  (cytosol)
   Genes: UTI89_C3272

106. 2-acyl-glycerophospho-glycerol acyltransferase (n-C14:1), EC 2.3.1.40
   tetradecenoate (n-C14:1) + ATP + 2-Acyl-sn-glycero-3-phosphoglycerol (n-C14:1) → AMP + Diphosphate + Phosphatidylglycerol (ditetradec-7-enoyl, n-C14:1)  (cytosol)
   Genes: UTI89_C3272

107. Lysophospholipase L2 (2-acylglycerophosphotidate, n-C16:0), EC 3.1.1.5
   2-hexadecanoyl-sn-glycerol 3-phosphate + H2O → 2 H+ + Glycerol 3-phosphate + Hexadecanoate (n-C16:0)  (cytosol)
   Genes: UTI89_C4428

108. 2-acyl-glycerophospho-ethanolamine acyltransferase (n-C16:0), EC 2.3.1.40
   Hexadecanoate (n-C16:0) + ATP + 2-Acyl-sn-glycero-3-phosphoethanolamine (n-C16:0) → AMP + Diphosphate + phosphatidylethanolamine (dihexadecanoyl, n-C16:0)  (cytosol)
   Genes: UTI89_C3272

109. 2-acyl-glycerophospho-glycerol acyltransferase (n-C16:0), EC 2.3.1.40
   Hexadecanoate (n-C16:0) + ATP + 2-Acyl-sn-glycero-3-phosphoglycerol (n-C16:0) → AMP + Diphosphate + Phosphatidylglycerol (dihexadecanoyl, n-C16:0)  (cytosol)
   Genes: UTI89_C3272

110. Lysophospholipase L2 (2-acylglycerophosphotidate, n-C16:1), EC 3.1.1.5
   2-hexadec-9-enoyl-sn-glycerol 3-phosphate + H2O → 2 H+ + Glycerol 3-phosphate + Hexadecenoate (n-C16:1)  (cytosol)
   Genes: UTI89_C4428

111. 2-acyl-glycerophospho-ethanolamine acyltransferase (n-C16:1), EC 2.3.1.40
   Hexadecenoate (n-C16:1) + ATP + 2-Acyl-sn-glycero-3-phosphoethanolamine (n-C16:1) → AMP + phosphatidylethanolamine (dihexadec-9enoyl, n-C16:1) + Diphosphate  (cytosol)
   Genes: UTI89_C3272

112. 2-acyl-glycerophospho-glycerol acyltransferase (n-C16:1), EC 2.3.1.40
   2-Acyl-sn-glycero-3-phosphoglycerol (n-C16:1) + ATP + Hexadecenoate (n-C16:1) → AMP + Phosphatidylglycerol (dihexadec-9-enoyl, n-C16:1) + Diphosphate  (cytosol)
   Genes: UTI89_C3272

113. Lysophospholipase L2 (2-acylglycerophosphotidate, n-C18:0), EC 3.1.1.5
   H2O + 2-octadecanoyl-sn-glycerol 3-phosphate → 2 H+ + Glycerol 3-phosphate + octadecanoate (n-C18:0)  (cytosol)
   Genes: UTI89_C4428

114. 2-acyl-glycerophospho-ethanolamine acyltransferase (n-C18:0), EC 2.3.1.40
   octadecanoate (n-C18:0) + ATP + 2-Acyl-sn-glycero-3-phosphoethanolamine (n-C18:0) → AMP + phosphatidylethanolamine (dioctadecanoyl, n-C18:0) + Diphosphate  (cytosol)
   Genes: UTI89_C3272

115. 2-acyl-glycerophospho-glycerol acyltransferase (n-C18:0), EC 2.3.1.40
   octadecanoate (n-C18:0) + 2-Acyl-sn-glycero-3-phosphoglycerol (n-C18:0) + ATP → AMP + Phosphatidylglycerol (dioctadecanoyl, n-C18:0) + Diphosphate  (cytosol)
   Genes: UTI89_C3272

Subsystem: Glycerophospholipid Metabolism